One subsystem of Path2Models BMID000000141963, a genome-scale metabolic model of Aciduliprofundum boonei (strain DSM 19572 / T469): 3 reactions and 3 genes.
The model assigns no subsystems; reactions are grouped by the KEGG pathway of their KEGG reaction, so a group may be only a fragment of its pathway. Arrows are two-way because the pipeline did not curate directions.

1. Acetyl-CoA:acetyl-CoA C-acetyltransferase, EC 2.3.1.16, 2.3.1.9
   CoA + acetoacetyl-CoA(4-) <-> 2 acetyl-CoA(4-)  (intracellular)
   Genes: ABOO_RS01710

2. L-2-aminoadipate:2-oxoglutarate aminotransferase, EC 2.6.1.39
   2-oxoglutarate + L-2-aminoadipate <-> 2-oxoadipate(2-) + L-glutamate  (intracellular)
   Genes: ABOO_RS07240

3. L-lysine carboxy-lyase (cadaverine-forming), EC 4.1.1.18
   H(+) + L-lysinium(1+) <-> CO(2) + cadaverine  (intracellular)
   Genes: ABOO_RS00610

Genes: ABOO_RS01710, ABOO_RS07240, ABOO_RS00610

Subsystem: Lysine degradation